One subsystem of Model Exported from COBRA Toolbox (hongzhonglu/yeast_GEM_multi_omics_analysis), a genome-scale metabolic model of Saccharomyces cerevisiae S288C: 8 reactions and 7 genes.

1. acetylglutamate kinase
   ATP + N-acetyl-L-glutamate => ADP + N-acetyl-L-gamma-glutamyl phosphate  (cytoplasm)
   Genes: ARG56 [YER069W]

2. N-acetyl-g-glutamyl-phosphate reductase
   H+ + N-acetyl-L-gamma-glutamyl phosphate + NADPH => 2-acetamido-5-oxopentanoate + NADP(+) + phosphate  (cytoplasm)
   Genes: ARG56 [YER069W]

3. acteylornithine transaminase
   2-acetamido-5-oxopentanoate + L-glutamate => 2-oxoglutarate + N(2)-acetyl-L-ornithine  (cytoplasm)
   Genes: ARG8 [YOL140W]

4. ornithine transacetylase
   L-glutamate + N(2)-acetyl-L-ornithine => N-acetyl-L-glutamate + ornithine  (cytoplasm)
   Genes: ARG7 [YMR062C]

5. arginase
   H2O + L-arginine => ornithine + urea  (cytoplasm)
   Genes: CAR1 [YPL111W]

6. ornithine carbamoyltransferase
   carbamoyl phosphate + ornithine => H+ + L-citrulline + phosphate  (cytoplasm)
   Genes: ARG3 [YJL088W]

7. argininosuccinate synthase
   ATP + L-aspartate + L-citrulline <=> (N(omega)-L-arginino)succinic acid + AMP + diphosphate + H+  (cytoplasm)
   Genes: ARG1 [YOL058W]
   Note: MetaNetX ID curated (PR #220)

8. argininosuccinate lyase
   (N(omega)-L-arginino)succinic acid <=> fumarate + L-arginine  (cytoplasm)
   Genes: ARG4 [YHR018C]
   Note: MetaNetX ID curated (PR #220)

Genes: ARG56, ARG8, CAR1, ARG4, ARG1, ARG3, ARG7

Subsystem: Arginine biosynthesis